Model Exported from COBRA Toolbox (emilpaulitz/PCM): Riboflavin metabolism
Organism: an organism or community that the file does not name
12 reactions and 5 genes.

1. GTP 7,8-8,9-dihydrolase (diphosphate-forming), EC 3.5.4.25
   4 H2O, water + Guanosine triphosphate <-> 2 Orthophosphate + Formate + H+, proton + 2,5-Diamino-6-(5-phospho-D-ribosylamino)pyrimidin-4(3H)-one  (chloroplast)
   Genes: ATTaz_0_5G62630

2. 5-amino-6-(5-phospho-D-ribitylamino)uracil phosphohydrolase, EC 3.1.3.104
   H2O, water + 5-Amino-6-(5'-phospho-D-ribitylamino)uracil <-> Orthophosphate + 2 H+, proton + 5-Amino-6-(1-D-ribitylamino)uracil  (chloroplast)
   Genes: ATTaz_0_4G18640

3. D-ribulose 5-phosphate formate-lyase (L-3,4-dihydroxybutan-2-one 4-phosphate-forming), EC 4.1.99.12
   H+, proton + Ribulose 5-phosphate -> Formate + L-3,4-Dihydroxybutan-2-one 4-phosphate  (chloroplast)
   Genes: ATTaz_0_5G62630

4. lumazine synthase; 2.5.1.78
   5-Amino-6-(1-D-ribitylamino)uracil + L-3,4-Dihydroxybutan-2-one 4-phosphate <-> 2 H2O, water + Orthophosphate + 2 H+, proton + 6,7-Dimethyl-8-(D-ribityl)lumazine  (chloroplast)

5. diaminohydroxyphosphoribosylaminopyrimidine deaminase; 3.5.4.26
   H2O, water + H+, proton + 2,5-Diamino-6-(5-phospho-D-ribosylamino)pyrimidin-4(3H)-one -> Ammonia + 5-Amino-6-(5'-phosphoribosylamino)uracil  (chloroplast)
   Genes: ATTaz_0_4G27950

6. aminodioxyphosphoribosylaminopyrimidine reductase; 1.1.1.193
   NADPH + H+, proton + 5-Amino-6-(5'-phosphoribosylamino)uracil -> NADP+ + 5-Amino-6-(5'-phospho-D-ribitylamino)uracil  (chloroplast)
   Genes: ATTaz_0_4G27950

7. FAD nucleotidohydrolase; 3.6.1.18
   H2O, water + FAD; Flavin adenine dinucleotide -> Adenosine 5-monophosphate + 2 H+, proton + FMN; Riboflavin-5-phosphate  (chloroplast)
   Genes: ATTaz_0_2G40960

8. FAD synthase; 2.7.7.2
   Adenosine 5-triphosphate + H+, proton + FMN; Riboflavin-5-phosphate -> Diphosphate, Pyrophosphate + FAD; Flavin adenine dinucleotide  (chloroplast)

9. FADH2:NADP+ oxidoreductase, EC 1.5.1.30, 1.5.1.45
   NADPH + H+, proton + FAD; Flavin adenine dinucleotide <-> NADP+ + FADH2  (chloroplast)
   Note: Added for modeling purpose. Some way of activating FAD must be present

10. riboflavin kinase; 2.7.1.26
   Adenosine 5-triphosphate + H+, proton + Riboflavin -> Adenosine 5-diphosphate + FMN; Riboflavin-5-phosphate  (chloroplast)

11. riboflavin synthase; 2.5.1.9
   2 6,7-Dimethyl-8-(D-ribityl)lumazine -> 5-Amino-6-(1-D-ribitylamino)uracil + Riboflavin  (chloroplast)
   Genes: ATTaz_0_2G20580

12. riboflavin transporter
   Riboflavin [chloroplast] -> Riboflavin [cytosol]
   Note: Riboflavin produced in chloroplasts and metabolized in plastid, cytosol, mitochondrion according to Sandoval et al 2008 ( 10.1074/jbc.M803416200 )